A KEGG organism pathway
Organism: Vibrio vulnificus MO6-24/O (Prokaryotes > Bacteria > other Gammaproteobacteria > Vibrio)
Genes are placed on KEGG's reference pathway by orthology. The organism may not use every step.
Only part of this genome's gene assignments is listed here.

Reaction sequence 1
(1) GTP => 2,5-Diamino-6-(5-phospho-D-ribosylamino)pyrimidin-4(3H)-one. GTP + 4 H2O <=> Formate + 2,5-Diamino-6-(5-phospho-D-ribosylamino)pyrimidin-4(3H)-one + 2 Orthophosphate (R00425, EC 3.5.4.25). Catalysed by GTP cyclohydrolase II: VVMO6_01108, VVMO6_02987; 3,4-dihydroxy 2-butanone 4-phosphate synthase / GTP cyclohydrolase II: VVMO6_02358.
(2) 2,5-Diamino-6-(5-phospho-D-ribosylamino)pyrimidin-4(3H)-one => 5-Amino-6-(5'-phosphoribosylamino)uracil. 2,5-Diamino-6-(5-phospho-D-ribosylamino)pyrimidin-4(3H)-one + H2O <=> 5-Amino-6-(5'-phosphoribosylamino)uracil + Ammonia (R03459, EC 3.5.4.26). Catalysed by diaminohydroxyphosphoribosylaminopyrimidine deaminase / 5-amino-6-(5-phosphoribosylamino)uracil reductase: VVMO6_02360.
(3) 5-Amino-6-(5'-phosphoribosylamino)uracil => 5-Amino-6-(5'-phospho-D-ribitylamino)uracil. 5-Amino-6-(5'-phospho-D-ribitylamino)uracil + NADP+ <=> 5-Amino-6-(5'-phosphoribosylamino)uracil + NADPH + H+ (R03458, EC 1.1.1.193). Catalysed by diaminohydroxyphosphoribosylaminopyrimidine deaminase / 5-amino-6-(5-phosphoribosylamino)uracil reductase: VVMO6_02360.
(4) 5-Amino-6-(5'-phospho-D-ribitylamino)uracil => 5-Amino-6-(1-D-ribitylamino)uracil. 5-Amino-6-(5'-phospho-D-ribitylamino)uracil + H2O <=> 5-Amino-6-(1-D-ribitylamino)uracil + Orthophosphate (R07280, EC 3.1.3.104). Catalysed by FMN hydrolase / 5-amino-6-(5-phospho-D-ribitylamino)uracil phosphatase: VVMO6_00106.
(5) New starting compound: D-Ribulose 5-phosphate => L-3,4-Dihydroxybutan-2-one 4-phosphate. D-Ribulose 5-phosphate <=> L-3,4-Dihydroxybutan-2-one 4-phosphate + Formate (R07281, EC 4.1.99.12). Catalysed by 3,4-dihydroxy 2-butanone 4-phosphate synthase: VVMO6_03219; 3,4-dihydroxy 2-butanone 4-phosphate synthase / GTP cyclohydrolase II: VVMO6_02358.
(6) 5-Amino-6-(1-D-ribitylamino)uracil + L-3,4-Dihydroxybutan-2-one 4-phosphate => 6,7-Dimethyl-8-(D-ribityl)lumazine. 5-Amino-6-(1-D-ribitylamino)uracil + L-3,4-Dihydroxybutan-2-one 4-phosphate <=> 6,7-Dimethyl-8-(D-ribityl)lumazine + 2 H2O + Orthophosphate (R04457, EC 2.5.1.78). Catalysed by 6,7-dimethyl-8-ribityllumazine synthase: VVMO6_02357.
(7) 6,7-Dimethyl-8-(D-ribityl)lumazine => Riboflavin. 2 6,7-Dimethyl-8-(D-ribityl)lumazine <=> Riboflavin + 5-Amino-6-(1-D-ribitylamino)uracil (R00066, EC 2.5.1.9). Catalysed by riboflavin synthase: VVMO6_01466, VVMO6_02359.
(8) Riboflavin => FMN. ATP + Riboflavin <=> ADP + FMN (R00549, EC 2.7.1.26). Catalysed by riboflavin kinase / FMN adenylyltransferase: VVMO6_02504.
(9) FMN => FAD. ATP + FMN <=> Diphosphate + FAD (R00161, EC 2.7.7.2). Catalysed by riboflavin kinase / FMN adenylyltransferase: VVMO6_02504.

Further reactions
FMN => Riboflavin. FMN + H2O <=> Riboflavin + Orthophosphate (R00548, EC 3.1.3.102). Catalysed by FMN hydrolase / 5-amino-6-(5-phospho-D-ribitylamino)uracil phosphatase: VVMO6_00106.
Riboflavin => Reduced riboflavin. Reduced riboflavin + NADP+ <=> Riboflavin + NADPH + H+ (R05707, EC 1.5.1.41). Catalysed by NAD(P)H-flavin reductase: VVMO6_02912.
FMN => Reduced FMN. Reduced FMN + NAD+ <=> FMN + NADH + H+ (R05705, EC 1.5.1.41). Catalysed by NAD(P)H-flavin reductase: VVMO6_02912.
Dimethylallyl phosphate + Reduced FMN => Prenylated FMNH2. Dimethylallyl phosphate + Reduced FMN <=> Prenylated FMNH2 + Orthophosphate (R11225, EC 2.5.1.129). Catalysed by flavin prenyltransferase: VVMO6_02699.
FMN => Reduced FMN. Reduced FMN + NADP+ <=> FMN + NADPH + H+ (R05706, EC 1.5.1.38). Catalysed by FMN reductase (NADPH): VVMO6_03189.
Riboflavin => Reduced riboflavin. Reduced riboflavin + NAD+ <=> Riboflavin + NADH + H+ (R09750, EC 1.5.1.41). Catalysed by NAD(P)H-flavin reductase: VVMO6_02912.
Dimethylallyl diphosphate => Dimethylallyl phosphate. Dimethylallyl diphosphate + H2O <=> Dimethylallyl phosphate + Orthophosphate (R12896, EC 3.6.1.-). Catalysed by ADP-ribose diphosphatase: VVMO6_02607, VVMO6_03504.

Name of this pathway: Riboflavin metabolism - Vibrio vulnificus MO6-24/O
KEGG pathway vvm00740
Class: Metabolism > Metabolism of cofactors and vitamins

Modules complete in this genome
Riboflavin biosynthesis, plants and bacteria, GTP => riboflavin/FMN/FAD (M00125)
